Threonine and Lysine Metabolism in Achromobacter xylosoxidans
Subsystem of Achromobacter xylosoxidans GCA_025818255.1 (cristalzucsd/Achromobacter_xylosoxidans), a genome-scale metabolic model of Achromobacter xylosoxidans. It holds 19 reactions and 22 genes.
The model file names no subsystems; reactions are grouped by the subsystem or pathway that their identifiers have in BiGG, VMH, KEGG or MetaCyc, so a group may be only a fragment of its pathway.

reaction | equation | compartment | EC | gene rule | PMID
L-allo-Threonine Aldolase | L-Allo-threonine → Glycine + Acetaldehyde | cytoplasm | - | G_MCV6902178__46__1 or G_MCV6901107__46__1 | -
Succinyldiaminopimelate transaminase | 2-Oxoglutarate + N-Succinyl-LL-2,6-diaminoheptanedioate ⇌ L-Glutamate + N-Succinyl-2-L-amino-6-oxoheptanedioate | cytoplasm | 2.6.1.17 | G_MCV6905422__46__1 | -
Aspartate kinase | L-Aspartate + ATP ⇌ ADP + 4-Phospho-L-aspartate | cytoplasm | 2.7.2.4 | G_MCV6902071__46__1 | -
Aspartate-semialdehyde dehydrogenase | L-Aspartate 4-semialdehyde + Phosphate + NADP+ ⇌ H+ + NADPH + 4-Phospho-L-aspartate | cytoplasm | 1.2.1.11 | G_MCV6902905__46__1 | -
Homoserine kinase | L-Homoserine + ATP → H+ + ADP + O-Phospho-L-homoserine | cytoplasm | 2.7.1.39 | G_MCV6902564__46__1 | -
Threonine synthase | H2O + O-Phospho-L-homoserine → L-Threonine + Phosphate | cytoplasm | 4.2.3.1 | G_MCV6904679__46__1 | -
Threonine aldolase | L-Threonine → Glycine + Acetaldehyde | cytoplasm | 4.1.2.5, 4.1.2.48 | G_MCV6901656__46__1 or G_MCV6902660__46__1 or G_MCV6901107__46__1 | -
Homoserine dehydrogenase (NADPH) | L-Homoserine + NADP+ ⇌ H+ + L-Aspartate 4-semialdehyde + NADPH | cytoplasm | 1.1.1.3 | G_MCV6904680__46__1 or G_MCV6903575__46__1 | -
Dihydrodipicolinate synthase | L-Aspartate 4-semialdehyde + Pyruvate → H+ + 2 H2O + 2,3-Dihydrodipicolinate | cytoplasm | - | G_MCV6906147__46__1 | -
Dihydrodipicolinate reductase (NADPH) | H+ + NADPH + 2,3-Dihydrodipicolinate → NADP+ + 2,3,4,5-Tetrahydrodipicolinate | cytoplasm | 1.3.1.26 | G_MCV6905514__46__1 | -
Tetrahydrodipicolinate succinylase | H2O + 2,3,4,5-Tetrahydrodipicolinate + Succinyl-CoA → N-Succinyl-2-L-amino-6-oxoheptanedioate + CoA | cytoplasm | 2.3.1.117 | G_MCV6902664__46__1 or G_MCV6905421__46__1 | -
L-allo-threonine dehydrogenase | NADP+ + L-Allo-threonine ⇌ H+ + L-2-Amino-3-oxobutanoate + NADPH | cytoplasm | 1.1.1.381 | G_MCV6902662__46__1 | -
L-2-amino-3-oxobutanoate decarboxylation (spontaneous) | H+ + L-2-Amino-3-oxobutanoate → Aminoacetone + CO2 | cytoplasm | 1.1.1.381 | none (spontaneous) | -
Aminopropanol dehydrogenase reversible | H+ + Aminoacetone + NADH ⇌ NAD+ + 1-Aminopropan-2-ol | cytoplasm | 2.3.1.37, 1.1.1.75 | G_MCV6905724__46__1 | -
Succinyl-diaminopimelate desuccinylase | N-Succinyl-LL-2,6-diaminoheptanedioate + H2O → LL-2,6-Diaminoheptanedioate + Succinate | cytoplasm | 3.5.1.18 | - | -
Diaminopimelate epimerase | LL-2,6-Diaminoheptanedioate ⇌ Meso-2,6-Diaminoheptanedioate | cytoplasm | 5.1.1.7 | G_MCV6901374__46__1 | -
Diaminopimelate decarboxylase | H+ + Meso-2,6-Diaminoheptanedioate → L-Lysine + CO2 | cytoplasm | 4.1.1.20 | G_MCV6904636__46__1 or G_MCV6902276__46__1 | -
Lysine decarboxylase | H+ + L-Lysine → 1,5-Diaminopentane + CO2 | cytoplasm | 4.1.1.18 | G_MCV6904790__46__1 | -
Lysine 2,3-aminomutase | L-Lysine ⇌ (3S)-3,6-Diaminohexanoate | cytoplasm | 5.4.3.2 | G_MCV6906390__46__1 | -

Genes: G_MCV6901374__46__1, G_MCV6906147__46__1, G_MCV6904636__46__1, G_MCV6902276__46__1, G_MCV6904790__46__1, G_MCV6902664__46__1, G_MCV6905421__46__1, G_MCV6902178__46__1, G_MCV6901107__46__1, G_MCV6901656__46__1, G_MCV6902660__46__1, G_MCV6905422__46__1, G_MCV6902071__46__1, G_MCV6904679__46__1, G_MCV6902905__46__1, G_MCV6902564__46__1, G_MCV6906390__46__1, G_MCV6905514__46__1, G_MCV6904680__46__1, G_MCV6903575__46__1, G_MCV6902662__46__1, G_MCV6905724__46__1